Valine, leucine, and isoleucine metabolism in an organism or community that the file does not name
Subsystem of P3_H5 (Mvgnu/glyclact), a genome-scale metabolic model of an organism or community that the file does not name. It holds 19 reactions and 22 genes.
The model file names no subsystems; reactions are grouped by the subsystem or pathway that their identifiers have in BiGG, VMH, KEGG or MetaCyc, so a group may be only a fragment of its pathway.

1. L 3 aminoisobutyrate transaminase
   L-Alanine + (S)-Methylmalonate semialdehyde <=> L-3-Amino-isobutanoate + Pyruvate  (cytosol)

2. 2-aceto-2-hydroxybutanoate synthase, EC 2.2.1.6
   2-Oxobutanoate + H+ + Pyruvate => (S)-2-Aceto-2-hydroxybutanoate + CO2  (cytosol)
   Genes: GLKHGKOO_01829 or (GLKHGKOO_02554 and GLKHGKOO_02555) or (GLKHGKOO_02959 and GLKHGKOO_02960) or (GLKHGKOO_03846 and GLKHGKOO_03847)
   Rhea 27654, 27655; KEGG R08648; MetaNetX MNXR95260

3. Ketol-acid reductoisomerase (2-Acetolactate), EC 1.1.1.86
   (S)-2-Aceto-2-hydroxybutanoate + H+ + NADPH <=> (R)-2,3-Dihydroxy-3-methylpentanoate + NADP+  (cytosol)
   Genes: GLKHGKOO_03852
   Rhea 13493, 13494; MetaNetX MNXR100902

4. Dihydroxy-acid dehydratase (2,3-dihydroxy-3-methylpentanoate), EC 4.2.1.9
   (R)-2,3-Dihydroxy-3-methylpentanoate => (S)-3-Methyl-2-oxopentanoate + H2O  (cytosol)
   Genes: GLKHGKOO_03849
   Rhea 27694, 27695; KEGG R05070; MetaNetX MNXR97359

5. Isoleucine transaminase, EC 2.6.1.42
   2-Oxoglutarate + L-Isoleucine <=> (S)-3-Methyl-2-oxopentanoate + L-Glutamate  (cytosol)
   Genes: GLKHGKOO_03848
   Rhea 24801, 24802; KEGG R02199; MetaNetX MNXR96228

6. Leucine transaminase (irreversible), EC 2.6.1.42, 2.6.1.6, 2.6.1.67
   4-Methyl-2-oxopentanoate + L-Glutamate => 2-Oxoglutarate + L-Leucine  (cytosol)
   Genes: GLKHGKOO_03801 or GLKHGKOO_03848
   Rhea 18321, 18322; KEGG R01090; MetaNetX MNXR96229

7. Valine transaminase, EC 2.6.1.42, 2.6.1.6
   2-Oxoglutarate + L-Valine <=> 3-Methyl-2-oxobutanoate + L-Glutamate  (cytosol)
   Genes: GLKHGKOO_03848
   Rhea 24813, 24814; KEGG R01214; MetaNetX MNXR96230

8. 2-isopropylmalate synthase, EC 2.3.3.13
   3-Methyl-2-oxobutanoate + Acetyl-CoA + H2O => 3-Carboxy-3-hydroxy-4-methylpentanoate + CoA + H+  (cytosol)
   Genes: GLKHGKOO_02558 or GLKHGKOO_03665
   Rhea 21524, 21525; KEGG R01213; MetaNetX MNXR100879

9. 2-isopropylmalate hydratase, EC 4.2.1.33
   2-Isopropylmaleate + H2O <=> 3-Carboxy-3-hydroxy-4-methylpentanoate  (cytosol)
   Genes: GLKHGKOO_02560 or (GLKHGKOO_02560 and GLKHGKOO_02561)
   Rhea 16293, 16294; KEGG R03968; MetaNetX MNXR100826

10. Valine-pyruvate aminotransferase, EC 2.6.1.66
   3-Methyl-2-oxobutanoate + L-Alanine <=> Pyruvate + L-Valine  (cytosol)
   Genes: GLKHGKOO_02843 or GLKHGKOO_03700
   Rhea 22912, 22913; KEGG R01215; MetaNetX MNXR105217

11. Acetolactate synthase, EC 2.2.1.6
   H+ + 2 Pyruvate => (S)-2-Acetolactate + CO2  (cytosol)
   Genes: GLKHGKOO_01829 or GLKHGKOO_03846 or (GLKHGKOO_02554 and GLKHGKOO_02555) or (GLKHGKOO_02959 and GLKHGKOO_02960) or (GLKHGKOO_03846 and GLKHGKOO_03847)
   Rhea 25249, 25250; KEGG R00226; MetaNetX MNXR95271

12. Ketol-acid reductoisomerase (2,3-dihydroxy-3-methylbutanoate), EC 1.1.1.383, 1.1.1.86
   (R)-2,3-Dihydroxy-3-methylbutanoate + NADP+ <=> (S)-2-Acetolactate + H+ + NADPH  (cytosol)
   Genes: GLKHGKOO_03852
   Rhea 22068, 22069; KEGG R04439; MetaNetX MNXR97523

13. Dihydroxy-acid dehydratase (2,3-dihydroxy-3-methylbutanoate), EC 4.2.1.9
   (R)-2,3-Dihydroxy-3-methylbutanoate => 3-Methyl-2-oxobutanoate + H2O  (cytosol)
   Genes: GLKHGKOO_03849
   Rhea 24809, 24810; KEGG R04441; MetaNetX MNXR97358

14. 3-isopropylmalate dehydrogenase, EC 1.1.1.85
   3-Carboxy-2-hydroxy-4-methylpentanoate + NAD+ => 3-Carboxy-4-methyl-2-oxopentanoate + H+ + NADH  (cytosol)
   Genes: GLKHGKOO_02559
   Rhea 10892, 10893; KEGG R04426; MetaNetX MNXR100878

15. 2-Oxo-4-methyl-3-carboxypentanoate decarboxylation, EC 1.1.1.85
   3-Carboxy-4-methyl-2-oxopentanoate + H+ => 4-Methyl-2-oxopentanoate + CO2  (cytosol)
   Genes: GLKHGKOO_02559 (can also be spontaneous)
   Rhea 25078, 25079; KEGG R01652; MetaNetX MNXR102180

16. 3-isopropylmalate dehydratase, EC 4.2.1.33
   3-Carboxy-2-hydroxy-4-methylpentanoate <=> 2-Isopropylmaleate + H2O  (cytosol)
   Genes: GLKHGKOO_02560 or (GLKHGKOO_02560 and GLKHGKOO_02561)
   Rhea 10676, 10677; KEGG R04001; MetaNetX MNXR100827

17. Methylmalonate semialdehyde dehydrogenase, EC 1.2.1.27
   2-Methyl-3-oxopropanoate + CoA + NAD+ => CO2 + NADH + Propanoyl-CoA  (cytosol)
   KEGG R00922; MetaNetX MNXR101662

18. L-threonine deaminase, EC 4.3.1.19
   L-Threonine => 2-Oxobutanoate + Ammonium  (cytosol)
   Genes: GLKHGKOO_00161 or GLKHGKOO_00493 or GLKHGKOO_03272 or GLKHGKOO_03850
   Rhea 22108, 22109; KEGG R00996; MetaNetX MNXR104714

19. Isoleucine biosynthesi step i
   2-Oxobutanoate + Hydroxy ethyl Thiamin diphosphate => (S)-2-Aceto-2-hydroxybutanoate + Thiamine diphosphate  (cytosol)
   Genes: GLKHGKOO_03846 or (GLKHGKOO_02554 and GLKHGKOO_02555) or (GLKHGKOO_02959 and GLKHGKOO_02960)
   MetaNetX MNXR105294

Genes: GLKHGKOO_01829, GLKHGKOO_02554, GLKHGKOO_02555, GLKHGKOO_02959, GLKHGKOO_02960, GLKHGKOO_03846, GLKHGKOO_03847, GLKHGKOO_03849, GLKHGKOO_03848, GLKHGKOO_02559, GLKHGKOO_02560, GLKHGKOO_02561, GLKHGKOO_02558, GLKHGKOO_03665, GLKHGKOO_03852, GLKHGKOO_03801, GLKHGKOO_00161, GLKHGKOO_00493, GLKHGKOO_03272, GLKHGKOO_03850, GLKHGKOO_02843, GLKHGKOO_03700